One subsystem of 2702.331 (emmamglass/Gardnerella_Pangenome), a genome-scale metabolic model of Gardnerella vaginalis: 3 reactions and 8 genes.
The model file names no subsystems; reactions are grouped by the subsystem or pathway that their identifiers have in BiGG, VMH, KEGG or MetaCyc, so a group may be only a fragment of its pathway.
Identifiers like alus:STSP2_02529 are KEGG genes, often of other species, which seem to stand in for this genome's matching genes.

1. R06099, EC 3.2.1.23
   LacCer + H2O <-> alpha-D-Galactose + Glucocerebroside  (cytosol)
   Genes: alus:STSP2_02529 or gvh:HMPREF9231_1385 or tit:Thit_0052 or lrs:PX52LOC_03356 or bbp:BBPR_0482 or nao:Y958_30200

2. Sulfatide sulfohydrolase, EC 3.1.6.1, 3.1.6.8
   Sulfatide + H2O <-> Sulfate + Cerebroside + H+  (cytosol)
   Genes: vir:X953_15095

3. Acylneuraminyl hydrolase, EC 3.2.1.18
   5-acetamido-3,5-dideoxy-D-glycero-beta-D-galacto-non-2-ulopyranosonate + Cerebroside <-> GM4 + H2O  (cytosol)
   Genes: gvh:HMPREF9231_0063

Genes: alus:STSP2_02529, gvh:HMPREF9231_1385, tit:Thit_0052, lrs:PX52LOC_03356, bbp:BBPR_0482, nao:Y958_30200, vir:X953_15095, gvh:HMPREF9231_0063

Subsystem: Sphingolipid metabolism